One subsystem of 1441379.3 (emmamglass/PATHGENN), a genome-scale metabolic model of Mycoplasmoides pneumoniae M29: 4 reactions and 5 genes.
The model file names no subsystems; reactions are grouped by the subsystem or pathway that their identifiers have in BiGG, VMH, KEGG or MetaCyc, so a group may be only a fragment of its pathway.
Identifiers like kci:CKCE_0405 are KEGG genes, often of other species, which seem to stand in for this genome's matching genes.

1. Aspartate-Semialdehyde Dehydrogenase, EC 1.2.1.11
   4-Phospho-L-aspartate + NADPH + H+ ⇌ L-Aspartate4-semialdehyde + NADP + Phosphate  (cytosol)
   Genes: kci:CKCE_0405

2. 5,10-Methylenetetrahydrofolate:glycine hydroxymethyltransferase, EC 2.1.2.1
   L-Serine + Tetrahydrofolate ⇌ Glycine + 5-10-Methylenetetrahydrofolate + H2O  (cytosol)
   Genes: mpn:MPN576

3. Creatine amidinohydrolase, EC 3.5.3.3
   Creatine + H2O → Urea + Sarcosine  (cytosol)
   Genes: mamo:A6B35_32655 or ptp:RCA23_c24450

4. dihydrolipoylprotein:NAD+ oxidoreductase, EC 1.8.1.4
   Dihydrolipolprotein + NAD ⇌ Lipoylprotein + NADH + H+  (cytosol)
   Genes: mpn:MPN390

Genes: kci:CKCE_0405, mpn:MPN576, mamo:A6B35_32655, ptp:RCA23_c24450, mpn:MPN390

Subsystem: Glycine, serine and threonine metabolism